Model Exported from COBRA Toolbox (emilpaulitz/PCM): MetaCyc:L-leucine degradation I
Organism: an organism or community that the file does not name
5 reactions and 1 gene.

1. (S)-3-hydroxy-3-methylglutaryl-CoA acetoacetate-lyase (acetyl-CoA-forming)
   (S)-3-Hydroxy-3-methylglutaryl-CoA => [FA0705] CoA 2:0 [Acetyl coenzyme A] + 4 H+, proton + Acetoacetate  (chloroplast)
   Note: Evidence and GPR from Uniprot or BRENDA

2. (S)-3-hydroxy-3-methylglutaryl-CoA hydro-lyase (trans-3-methylglutaconyl-CoA-forming)
   (S)-3-Hydroxy-3-methylglutaryl-CoA => H2O, water + 3-Methylglutaconyl-CoA  (chloroplast)
   Note: Evidence and GPR from Uniprot or BRENDA

3. L-Leucine:2-oxoglutarate aminotransferase, EC 2.6.1.42
   alpha-Ketoglutarate, 2-Oxoglutarate + L-Leucine => Glutamate + 4-Methyl-2-oxopentanoate  (chloroplast)
   Genes: ATBla_1_3G45410

4. L-Leucine:2-oxoglutarate aminotransferase (reversible), EC 2.6.1.42
   Glutamate + 4-Methyl-2-oxopentanoate => alpha-Ketoglutarate, 2-Oxoglutarate + L-Leucine  (chloroplast)
   Genes: ATBla_1_3G45410

5. 4-methyl-2-oxopentanoate:NAD+ oxidoreductase (CoA-mehtylpropanoylating)
   4-Methyl-2-oxopentanoate + CoA + NAD+ => NADH + 3-Methylbutanoyl-CoA + CO2, carbon dioxide  (chloroplast)
   Note: Evidence and GPR from Uniprot or BRENDA